One subsystem of all_models_refined (auz107/DS_Lab), a genome-scale metabolic model of Mus musculus: 12 reactions and 5 genes.

reaction | equation | compartment | EC | gene rule | PMID
Arabinose reductase | L-Arabinose + H+ + Nicotinamide adenine dinucleotide phosphate - reduced → L Arabinitol C5H12O5 + Nicotinamide adenine dinucleotide phosphate | cytosol | 1.1.1.2, 1.1.1.21 | (Akr1a1) or (Akr7a5) or (Akr1a1) or (Akr1b1) | -
L-arabinitol 4-dehydrogenase | L Arabinitol C5H12O5 + Nicotinamide adenine dinucleotide ⇌ H+ + Nicotinamide adenine dinucleotide - reduced + L-Xylulose | cytosol | 1.1.1.12 | - | -
Dehydro-L-gulonate decarboxylase | 3-Dehydro-L-gulonate + H+ ⇌ CO2 + L-Xylulose | cytosol | 4.1.1.34 | - | -
Xylulose reductase | H+ + Nicotinamide adenine dinucleotide phosphate - reduced + L-Xylulose ⇌ Nicotinamide adenine dinucleotide phosphate + Xylitol C5H12O5 | cytosol | 1.1.1.10 | Dcxr | -
XYLTD_Dr | Nicotinamide adenine dinucleotide + Xylitol C5H12O5 ⇌ H+ + Nicotinamide adenine dinucleotide - reduced + D-Xylulose | cytosol | - | - | -
Xylulokinase | ATP C10H12N5O13P3 + D-Xylulose → ADP C10H12N5O10P2 + H+ + D-Xylulose 5-phosphate | cytosol | 2.7.1.17 | Xylb | -
L-gulonate 3-dehydrogenase | guln + Nicotinamide adenine dinucleotide ⇌ 3-Dehydro-L-gulonate + H+ + Nicotinamide adenine dinucleotide - reduced | cytosol | 1.1.1.45 | - | -
Gulonate dehydrogenase, endoplasmic reticulum | D-Glucuronate + H+ + Nicotinamide adenine dinucleotide phosphate - reduced ⇌ guln + Nicotinamide adenine dinucleotide phosphate | endoplasmic reticulum | 1.1.1.19, 1.1.1.2 | - | -
RBK_D | ATP C10H12N5O13P3 + D-Ribulose → ADP C10H12N5O10P2 + H+ + D-Ribulose 5-phosphate | cytosol | - | - | -
UDPglucuronate uridine-monophosphohydrolase | H2O + UDP-D-glucuronate → D-Glucuronate 1-phosphate + 2 H+ + UMP C9H11N2O9P | cytosol | - | - | -
Glucuronate 1-phosphate phosphatase | D-Glucuronate 1-phosphate + H2O → D-Glucuronate + Phosphate | cytosol | - | - | -
UDP-glucuronate glucuronohydrolase | H2O + UDP-D-glucuronate → D-Glucuronate + H+ + UDP C9H11N2O12P2 | cytosol | 2.4.1.17, 3.2.1 | - | -

Subsystem: Pentose and Glucuronate Interconversions